One subsystem of EMBL GEMs Ruminococcus flavefaciens ATCC 19208, a genome-scale metabolic model of Ruminococcus flavefaciens ATCC 19208: 7 reactions and 6 genes.
The model file names no subsystems; reactions are grouped by the subsystem or pathway that their identifiers have in BiGG, VMH, KEGG or MetaCyc, so a group may be only a fragment of its pathway.

reaction | equation | compartment | EC | gene rule | PMID
Glucose 6 phosphate isomerase | D-Glucose 6-phosphate <-> Beta D glucose 6 phosphate | cytosol | 5.3.1.9 | L870_RS0105680 | -
Ribose-5-phosphate isomerase | Alpha-D-Ribose 5-phosphate <-> D-Ribulose 5-phosphate | cytosol | 5.3.1.6 | rpiB | -
Ribulose 5-phosphate 3-epimerase | D-Ribulose 5-phosphate <-> D-Xylulose 5-phosphate | cytosol | 5.1.3.1 | rpe | -
Transketolase | Alpha-D-Ribose 5-phosphate + D-Xylulose 5-phosphate <-> Glyceraldehyde 3-phosphate + Sedoheptulose 7-phosphate | cytosol | 2.2.1.1 | L870_RS0113910 and L870_RS0113915 | -
Transketolase | D-Erythrose 4-phosphate + D-Xylulose 5-phosphate <-> D-Fructose 6-phosphate + Glyceraldehyde 3-phosphate | cytosol | 2.2.1.1 | L870_RS0113910 and L870_RS0113915 | -
Phosphofructokinase (s7p) | ATP + Sedoheptulose 7-phosphate -> ADP + H+ + Sedoheptulose 1,7-bisphosphate | cytosol | 2.7.1.11 | pfkA | -
Sedoheptulose 1,7-bisphosphate D-glyceraldehyde-3-phosphate-lyase | Sedoheptulose 1,7-bisphosphate <-> Dihydroxyacetone phosphate + D-Erythrose 4-phosphate | cytosol | 4.1.2.13 | - | -

Subsystem: Pentose phosphate pathway